1033741.6 (emmamglass/ProbioticsAndWomensHealth): Valine, leucine and isoleucine degradation
Organism: Microvirga massiliensis
25 reactions and 72 genes.
The model file names no subsystems; reactions are grouped by the subsystem or pathway that their identifiers have in BiGG, VMH, KEGG or MetaCyc, so a group may be only a fragment of its pathway.
Identifiers like lis:LIL_20263 are KEGG genes, often of other species, which seem to stand in for this genome's matching genes.

1. (R)-Methylmalonyl-Coa Coa-Carbonylmutase (rxn20202_c), EC 5.4.99.2
   L-methylmalonyl-CoA <-> Succinyl-CoA  (cytosol)
   Genes: lis:LIL_20263 or mico:GDR74_06835 or chel:AL346_17120

2. (S)-3-Hydroxyisobutyryl-CoA hydro-lyase (rxn02949_c), EC 4.2.1.17
   Methacrylyl-CoA + H2O <-> (S)-3-Hydroxyisobutyryl-CoA  (cytosol)
   Genes: hadh:FRZ61_35680 or pspw:BJG93_29370 or mico:GDR74_04650 or dex:HWD60_13890 or cdq:BOQ54_16800 or spho:C3E99_04000 or afg:AFULGI_00007660 or vgo:GJW-30_1_01324 or mico:GDR74_10375

3. Unsaturated Acyl-Coa Hydratase (rxn37861_c), EC 4.2.1.17
   2-methyl-3-hydroxy-butyryl-CoA <-> Tiglyl-CoA + H2O  (cytosol)
   Genes: hadh:FRZ61_35680 or pspw:BJG93_29370 or mico:GDR74_04650 or dex:HWD60_13890 or cdq:BOQ54_16800 or spho:C3E99_04000 or afg:AFULGI_00007660 or vgo:GJW-30_1_01324 or mico:GDR74_10375

4. Isovaleryl-Coa Dehydrogenase (rxn27956_c), EC 1.3.8.4, 1.3.99.10, 1.3.99.3
   Isovaleryl-CoA + FAD <-> FADH2 + Dimethylacryloyl-CoA  (cytosol)
   Genes: psec:CCOS191_3250 or azc:AZC_2509 or brk:CWS35_24980 or bop:AXW83_25475 or moc:BB934_20045 or fre:Franean1_4497 or rpt:Rpal_0885 or ksk:KSE_16820 or miv:C4E04_14450 or tbh:Tbon_09115 or cdq:BOQ54_08375 or xau:Xaut_4077 or brs:S23_06880 or boz:DBV39_08730

5. Enoyl-Coa Hydratase, 3-Hydroxyisovaleryl-Coa Forming (rxn35541_c), EC 4.2.1.17
   Dimethylacryloyl-CoA + H2O <-> 3-Hydroxyisovaleryl-CoA  (cytosol)
   Genes: hadh:FRZ61_35680 or pspw:BJG93_29370 or mico:GDR74_04650 or dex:HWD60_13890 or cdq:BOQ54_16800 or spho:C3E99_04000 or afg:AFULGI_00007660 or vgo:GJW-30_1_01324 or mico:GDR74_10375

6. Beta-Methylcrotonyl-Coa Carboxylase (rxn27997_c), EC 6.4.1.4
   ATP + H2CO3 + Dimethylacryloyl-CoA -> 3-Methylglutaconyl-CoA + ADP + Phosphate + H+  (cytosol)
   Genes: pstg:E8M01_24195 or pstg:E8M01_24190 or mico:GDR74_11295 or chel:AL346_20060

7. 3-Hydroxy-2-methylpropanoate:NAD+ oxidoreductase (rxn35544_c), EC 1.1.1.31, 1.1.1.35
   (2R)-3-hydroxy-2-methylpropanoate + NAD <-> (2S)-2-methyl-3-oxopropanoate + NADH + H+  (cytosol)
   Genes: tbi:Tbis_2099 or mico:GDR74_04650 or agg:C1N71_08175 or miv:C4E04_18845 or mauu:NCTC10437_02754 or agr:AGROH133_13233 or now:GBF35_33965 or rhj:HZY79_16025 or bgq:X265_12310 or moc:BB934_04220 or reu:Reut_C5900 or ara:Arad_0837

8. Methylmalonate-Semialdehyde Dehydrogenase (Acylating) (rxn35548_c), EC 1.2.1.27
   NAD + CoA + (2S)-2-methyl-3-oxopropanoate <-> NADH + CO2 + Propionyl-CoA  (cytosol)
   Genes: miv:C4E04_18835

9. Acetyl-Coa C-Acyltransferase (rxn33120_c), EC 2.3.1.16, 2.3.1.9
   CoA + 2-Methylacetoacetyl-CoA <-> Acetyl-CoA + Propionyl-CoA  (cytosol)
   Genes: mno:Mnod_3361

10. Propionyl-Coa Carboxylase (rxn20619_c), EC 6.4.1.3
   ATP + Propionyl-CoA + H2CO3 -> ADP + Phosphate + H+ + D-methylmalonyl-CoA  (cytosol)
   Genes: mico:GDR74_11375 or miv:C4E04_08185

11. Methylmalonyl-Coa Epimerase (rxn01996_c), EC 5.1.99.1
   L-methylmalonyl-CoA <-> D-methylmalonyl-CoA  (cytosol)
   Genes: mico:GDR74_09275 or afo:Afer_0104 or gac:GACE_0751

12. (2S,3S)-3-hydroxy-2-methylbutanoyl-CoA:NAD+ oxidoreductase (rxn35545_c), EC 1.1.1.178, 1.1.1.35
   NAD + 2-methyl-3-hydroxy-butyryl-CoA <-> 2-Methylacetoacetyl-CoA + NADH + H+  (cytosol)
   Genes: mico:GDR74_04650

13. Valine Transaminase (rxn38055_c), EC 2.6.1.42, 2.6.1.6
   L-Valine + 2-Oxoglutarate <-> L-Glutamate + 3-Methyl-2-oxobutanoate  (cytosol)
   Genes: moc:BB934_18320 or chel:AL346_11955 or star:G3545_23345 or moc:BB934_04800 or rec:RHECIAT_PC0000782 or rgi:RGI145_03360

14. Isoleucine Transaminase (rxn38053_c), EC 2.6.1.42
   L-Isoleucine + 2-Oxoglutarate <-> L-Glutamate + 3MOP  (cytosol)
   Genes: moc:BB934_18320 or chel:AL346_11955 or star:G3545_23345 or moc:BB934_04800 or rec:RHECIAT_PC0000782 or rgi:RGI145_03360

15. BRANCHED-CHAINAMINOTRANSFERLEU-RXN (rxn38054_c), EC 2.6.1.42, 2.6.1.6, 2.6.1.67
   L-Leucine + 2-Oxoglutarate <-> 4MOP + L-Glutamate  (cytosol)
   Genes: moc:BB934_18320 or chel:AL346_11955 or star:G3545_23345 or moc:BB934_04800 or rec:RHECIAT_PC0000782 or rgi:RGI145_03360

16. L-3-Amino-isobutanoate:2-oxoglutarate aminotransferase (rxn02926_c), EC 2.6.1.22
   2-Oxoglutarate + L-3-Amino-isobutyrate <-> L-Glutamate + 3-Oxo-2-methylpropanoate  (cytosol)
   Genes: pbc:CD58_11545 or psk:U771_11590

17. (S)-Methylmalonate semialdehyde:NAD+ oxidoreductase (rxn32720_c), EC 1.2.1.3
   3-Oxo-2-methylpropanoate + H2O + NAD <-> Methylmalonate + NADH + 2 H+  (cytosol)
   Genes: moc:BB934_10685 or ctt:CtCNB1_3907 or eah:FA04_26220 or pstg:E8M01_32790 or arm:ART_3676 or cyi:CBM981_1740 or mico:GDR74_08010 or bof:FQV39_23310

18. L-Alanine:3-oxopropanoate aminotransferase (rxn02925_c), EC 2.6.1.18
   L-Alanine + 3-Oxo-2-methylpropanoate <-> L-3-Amino-isobutyrate + Pyruvate  (cytosol)
   Genes: niy:FQ775_02785

19. 3-methyl-2-oxobutanoate dehydrogenase, 4-Methyl-2-oxopentanoate transforming (rxn35554_c), EC 1.2.4.4
   TPP + H+ + 4MOP <-> 3-Methyl-1-hydroxybutyl-TPP + CO2  (cytosol)
   Genes: mgo:AFA91_23140 or cbw:RR42_s0200 or mico:GDR74_15420 or phm:PSMK_10410 or mlo:mll4472

20. L-leucine:NAD+ oxidoreductase(deaminating) (rxn00804_c), EC 1.4.1.9
   L-Leucine + H2O + NAD <-> 4MOP + NADH + NH3 + H+  (cytosol)
   Genes: fte:Fluta_3435

21. 3-methyl-2-oxobutanoate dehydrogenase, 3-Methyl-2-oxopentanoate transforming (rxn35553_c), EC 1.2.4.4
   TPP + H+ + 3MOP <-> 2-Methyl-1-hydroxybutyl-TPP + CO2  (cytosol)
   Genes: mgo:AFA91_23140 or cbw:RR42_s0200 or mico:GDR74_15420 or phm:PSMK_10410 or mlo:mll4472

22. 3-methyl-2-oxobutanoate dehydrogenase (rxn35549_c), EC 1.2.4.4
   TPP + H+ + 3-Methyl-2-oxobutanoate <-> CO2 + 2-Methyl-1-hydroxypropyl-TPP  (cytosol)
   Genes: mgo:AFA91_23140 or cbw:RR42_s0200 or mico:GDR74_15420 or phm:PSMK_10410 or mlo:mll4472

23. 3-methyl-2-oxobutanoate dehydrogenase, 2-Methyl-1-hydroxypropyl-ThPP transforming (rxn35551_c), EC 1.2.4.4
   2-Methyl-1-hydroxypropyl-TPP + Lipoamide <-> TPP + S-(2-Methylpropionyl)-dihydrolipoamide  (cytosol)
   Genes: mgo:AFA91_23140 or cbw:RR42_s0200 or mico:GDR74_15420 or phm:PSMK_10410 or mlo:mll4472

24. Dihydrolipoyllysine-Residue (2-Methylpropanoyl)Transferase, Isobutyryl-Coa Forming (rxn35538_c), EC 2.3.1.168
   CoA + S-(2-Methylpropionyl)-dihydrolipoamide <-> Isobutyryl-CoA + Dihydrolipoamide  (cytosol)
   Genes: mico:GDR74_15410

25. L-Valine:NAD+ oxidoreductase(deaminating) (rxn01045_c), EC 1.4.1.-, 1.4.1.23, 1.4.1.9
   H2O + NAD + L-Valine <-> NADH + NH3 + H+ + 3-Methyl-2-oxobutanoate  (cytosol)
   Genes: fte:Fluta_3435

Genes: lis:LIL_20263, mico:GDR74_06835, chel:AL346_17120, moc:BB934_10685, ctt:CtCNB1_3907, eah:FA04_26220, pstg:E8M01_32790, arm:ART_3676, cyi:CBM981_1740, mico:GDR74_08010, bof:FQV39_23310, hadh:FRZ61_35680, pspw:BJG93_29370, mico:GDR74_04650, dex:HWD60_13890, cdq:BOQ54_16800, spho:C3E99_04000, afg:AFULGI_00007660, vgo:GJW-30_1_01324, mico:GDR74_10375, psec:CCOS191_3250, azc:AZC_2509, brk:CWS35_24980, bop:AXW83_25475, moc:BB934_20045, fre:Franean1_4497, rpt:Rpal_0885, ksk:KSE_16820, miv:C4E04_14450, tbh:Tbon_09115, cdq:BOQ54_08375, xau:Xaut_4077, brs:S23_06880, boz:DBV39_08730, tbi:Tbis_2099, agg:C1N71_08175, miv:C4E04_18845, mauu:NCTC10437_02754, agr:AGROH133_13233, now:GBF35_33965, rhj:HZY79_16025, bgq:X265_12310, moc:BB934_04220, reu:Reut_C5900, ara:Arad_0837, mico:GDR74_09275, afo:Afer_0104, gac:GACE_0751, mno:Mnod_3361, pstg:E8M01_24195, pstg:E8M01_24190, mico:GDR74_11295, chel:AL346_20060, moc:BB934_18320, chel:AL346_11955, star:G3545_23345, moc:BB934_04800, rec:RHECIAT_PC0000782, rgi:RGI145_03360, mgo:AFA91_23140, cbw:RR42_s0200, mico:GDR74_15420, phm:PSMK_10410, mlo:mll4472, fte:Fluta_3435, pbc:CD58_11545, psk:U771_11590, niy:FQ775_02785, mico:GDR74_15410, miv:C4E04_18835, mico:GDR74_11375, miv:C4E04_08185